Reactions with no subsystem in Rickettsia akari (strain Hartford)
Subsystem of Path2Models BMID000000141978, a genome-scale metabolic model of Rickettsia akari (strain Hartford). It holds 7 reactions and 13 genes.

- AH2 + fumarate(2-) ⇌ succinate(2-) + an oxidized electron acceptor in the intracellular. succinate:acceptor oxidoreductase (EC 1.3.99.1), encoded by A1C_00380 or A1C_00930 or A1C_00940 or A1C_00955. KEGG R00412.
- isocitrate(3-) ⇌ citrate in the intracellular. citrate hydroxymutase (EC 4.2.1.3), encoded by A1C_06180. KEGG R01324.
- citrate ⇌ acetate + oxaloacetate in the intracellular. citrate oxaloacetate-lyase (forming acetate from the pro-S carboxymethyl group of citrate) (EC 4.1.3.6), encoded by A1C_06540. KEGG R00362.
- CoA + pyruvate + NAD(+) ⇌ NADH(2-) + CO(2) + acetyl-CoA(4-) in the intracellular. pyruvate:NAD+ 2-oxidoreductase (CoA-acetylating) (EC 1.2.1.-, 1.2.1.51, 1.2.4.1, 1.8.1.4, 2.3.1.12), encoded by A1C_01885 or A1C_01890 or A1C_03755 or A1C_04135 or A1C_06210. KEGG R00209.
- CoA + 2-oxoglutarate + NAD(+) ⇌ NADH(2-) + CO(2) + succinyl-CoA(5-) in the intracellular. 2-Oxoglutarate dehydrogenase complex (EC 1.2.1.52, 1.2.4.2, 1.8.1.4, 2.3.1.61), encoded by A1C_01295 or A1C_01300 or A1C_04135 or A1C_06210. KEGG R08549.
- 2 H(+) + 2-oxoglutarate + Enzyme N6-(lipoyl)lysine ⇌ CO(2) + [Dihydrolipoyllysine-residue succinyltransferase] S-succinyldihydrolipoyllysine in the intracellular. 2-oxoglutarate:[dihydrolipoyllysine-residue succinyltransferase]-lipoyllysine 2-oxidoreductase (decarboxylating, acceptor-succinylating) (EC 1.2.4.2), encoded by A1C_01295 or A1C_01300 or A1C_04135 or A1C_06210. KEGG R01700.
- glycine + L-tyrosine zwitterion + L-aspartate(1-) + L-lysinium(1+) + L-threonine zwitterion + L-isoleucine zwitterion + L-leucine zwitterion + L-valine zwitterion + L-argininium(1+) + L-asparagine zwitterion + glutamate(1-) + L-glutamine zwitterion + L-proline + L-histidine zwitterion + L-alanine zwitterion + L-serine + L-cysteine zwitterion + L-methionine zwitterion + L-phenylalanine + L-tryptophan zwitterion + AMP + GMP(3-) + CMP + UMP(2-) + dAMP + dGMP(2-) + dCMP(2-) + dTMP + glycogen + ATP → ADP + phosphate + biomass in the biomass. BIOMASS_REACTION, no gene assigned.

Genes: A1C_00380, A1C_00930, A1C_00940, A1C_00955, A1C_06180, A1C_01885, A1C_01890, A1C_03755, A1C_04135, A1C_06210, A1C_01295, A1C_01300, A1C_06540